One subsystem of C_beijerinckii_13821 (DriesClose/Validation-PaRMMoSaHN), a genome-scale metabolic model of an organism or community that the file does not name: 6 reactions and 2 genes.

1. Nicotinate-nucleotide:dimethylbenzimidazole phospho-D-ribosyltransferase, EC 2.4.2.21
   Nicotinate ribonucleotide + Dimethylbenzimidazole ⇌ H+ + Niacin + alpha-Ribazole 5'-phosphate  (cytosol)
   Genes: EGBHEG_20000

2. alpha-ribazole 5-phosphate phosphatase, EC 3.1.3.73
   H2O + alpha-Ribazole 5'-phosphate → Phosphate + alpha-Ribazole  (cytosol)

3. Adenosylcobalamin 5'-phosphate synthase, EC 2.7.8.26
   alpha-Ribazole + Adenosylcobinamide-GDP ⇌ H+ + GMP + Calomide  (cytosol)
   Genes: EGBHEG_20015

4. Nicotinate-nucleotide 5-hydroxybenzimidazole phosphoribosyltransferase, EC 2.4.2.21
   Nicotinate ribonucleotide + 5-hydroxybenzimidazole → H+ + Niacin + N1-(5-Phospho-alpha-D-ribosyl)-5-hydroxybenzimidazole  (cytosol)
   Genes: EGBHEG_20000

5. adenosylcobinamide-GDP ribazoletransferase, EC 2.7.8.26
   Adenosylcobinamide-GDP + N1-(5-Phospho-alpha-D-ribosyl)-5-hydroxybenzimidazole → H+ + GMP + Coalpha-[alpha-(5-hydroxybenzimidazolyl)]-Cobeta-adenosylcobamide 5'-phosphate  (cytosol)
   Genes: EGBHEG_20015

6. adenosylcobalamin/?-ribazole phosphatase, EC 3.1.3.73
   H2O + Coalpha-[alpha-(5-hydroxybenzimidazolyl)]-Cobeta-adenosylcobamide 5'-phosphate → Phosphate + Coalpha-[alpha-(5-hydroxybenzimidazolyl)]-Cobeta-adenosylcobamide  (cytosol)

Genes: EGBHEG_20000, EGBHEG_20015

Subsystem: adeninyl adenosylcobamide biosynthesis from adenosylcobinamide-GDP